Organism: Escherichia coli (strain ATCC 55124 / KO11)
Category: Metabolite Pathway / Metabolic
Propagated by homology from PW001035

## Description
Phospholipids are membrane components in E. coli. The major phospholipids of E. coli are phosphatidylethanolamine, phosphatidylglycerol, and cardiolipin. All phospholipids contain sn-glycerol-3-phosphate esterified with fatty acids at the sn-1 and sn-2 positions. The reaction starts from a glycerone phosphate (dihydroxyacetone phosphate) produced in glycolysis. The glycerone phosphate is transformed into an sn-glycerol 3-phosphate (glycerol 3 phosphate) by NADPH-driven glycerol-3-phosphate dehydrogenase. sn-Glycerol 3-phosphate is transformed to a 1-acyl-sn-glycerol 3-phosphate (lysophosphatidic acid). This can be achieved by an sn-glycerol-3-phosphate acyltransferase that interacts either with a long-chain acyl-CoA or with an acyl-[acp]. The 1-acyl-sn-glycerol 3-phosphate is transformed into a 1,2-diacyl-sn-glycerol 3-phosphate (phosphatidic acid) through a 1-acylglycerol-3-phosphate O-acyltransferase. This compound is then converted into a CPD-diacylglycerol through a CTP phosphatidate cytididyltransferase. CPD-diacylglycerol can be transformed either into an L-1-phosphatidylserine or an L-1-phosphatidylglycerol-phosphate through a phosphatidylserine synthase or a phosphatidylglycerophosphate synthase, respectively. The L-1-phosphatidylserine transforms into L-1-phosphatidylethanolamine through a phosphatidylserine decarboxylase. On the other hand, L-1-phosphatidylglycerol-phosphate gets transformed into an L-1-phosphatidyl-glycerol through a phosphatidylglycerophosphatase. These 2 products combine to produce a cardiolipin and an ethanolamine. The L-1 phosphatidyl-glycerol can also interact with cardiolipin synthase resulting in a glycerol and a cardiolipin.

## References
PMID 8041620, PMID 9278503, PMID 16738553, PMID 10074094, PMID 6251087, PMID 6997313, PMID 1557036, PMID 2995358, PMID 2002065, PMID 9205837, PMID 3042771, PMID 7610040, PMID 3003065, PMID 8195097, PMID 9097040, PMID 2846511, PMID 8940025

Pathway: Phospholipid Biosynthesis CL(14:0/16:0/14:0/19:0cycw7) (SMP0593004, PW630295)